Pathway: Sulfur cycle - Thioclava electrotropha
KEGG pathway tec01320
Organism: Thioclava electrotropha (Prokaryotes > Bacteria > Alphaproteobacteria > Thioclava)
Projected from a reference pathway through KEGG orthologs, so not all of it need apply to this organism.
Class: Pathway map

Sulfur is one of the six most common chemical elements CHNOPS that constitute living organisms. This map shows a biogeochemical cycle of sulfur compounds and how different microorganisms are responsible for chemical transformations under different environments including atmospheric, hydrospheric and lithospheric environments. Details of chemical reactions and responsible enzymes are shown in map00920 for Sulfur metabolism. Here chemical transformations are represented by KEGG modules, including sulfur reduction from elemental sulfur to hydrogen sulfide by sulfur-reducing bacteria and archaea, sulfide oxidation from hydrogen sulfide to elemental sulfur by sulfur-oxidizing phototrophs, sulfur oxidataion from thiosulfate to sulfate by sulfur-oxidizing chemotrophs, dissimilatory sulfate reduction by sulfate-reducing bacteria and archaea, and assimilatory sulfate reduction by both prokaryotes and eukaryotes excluding animals.

Assimilatory sulfate reduction, sulfate => H2S (module M00176, complete in this genome)
Step 1: Sulfate => Adenylyl sulfate. ATP + Sulfate <=> Diphosphate + Adenylyl sulfate (R00529, EC 2.7.7.4). Catalysed by bifunctional enzyme CysN/CysC: cysN (AKL02_015685); sulfate adenylyltransferase subunit 2: cysD (AKL02_015680).
Step 2: Adenylyl sulfate => 3'-Phosphoadenylyl sulfate. ATP + Adenylyl sulfate <=> ADP + 3'-Phosphoadenylyl sulfate (R00509, EC 2.7.1.25). Catalysed by bifunctional enzyme CysN/CysC: cysN.
Step 3: 3'-Phosphoadenylyl sulfate => Sulfite. Thioredoxin + 3'-Phosphoadenylyl sulfate <=> Thioredoxin disulfide + Sulfite + Adenosine 3',5'-bisphosphate (R02021, EC 1.8.4.8). Catalysed by phosphoadenosine phosphosulfate reductase: AKL02_007800.
Step 4: Sulfite => Hydrogen sulfide. Hydrogen sulfide + 3 NADP+ + 3 H2O <=> Sulfite + 3 NADPH + 3 H+ (R00858, EC 1.8.1.2). Catalysed by sulfite reductase (NADPH) flavoprotein alpha-component: AKL02_004185; sulfite reductase (NADPH) hemoprotein beta-component: AKL02_007805.

Further reactions
Thiosulfate => Tetrathionate. 2 Thiosulfate + 2 Ferricytochrome c <=> Tetrathionate + 2 Ferrocytochrome c (R00029, EC 1.8.2.2). Catalysed by thiosulfate dehydrogenase: AKL02_011395.
Thiosulfate => Sulfate. Thiosulfate + 5 H2O + 8 Ferricytochrome c <=> 2 Sulfate + 8 Ferrocytochrome c + 10 H+ (R10151). Catalysed by L-cysteine S-thiosulfotransferase: soxA (AKL02_013815); L-cysteine S-thiosulfotransferase: soxX (AKL02_013830); S-sulfosulfanyl-L-cysteine sulfohydrolase: soxB (AKL02_013810); sulfane dehydrogenase subunit SoxC: soxC (AKL02_013805); sulfur-oxidizing protein SoxY: soxY (AKL02_013825); sulfur-oxidizing protein SoxZ: soxZ (AKL02_013820); S-disulfanyl-L-cysteine oxidoreductase SoxD: AKL02_013800.
Hydrogen sulfide => L-Cysteine. O-Acetyl-L-serine + Hydrogen sulfide <=> L-Cysteine + Acetate (R00897, EC 2.5.1.47). Catalysed by cysteine synthase: AKL02_009660, cysK (AKL02_015860).
Links S,S-Dimethyl-beta-propiothetin and Acrylic acid + Dimethyl sulfide. S,S-Dimethyl-beta-propiothetin <=> Dimethyl sulfide + Acrylic acid (R02574, EC 4.4.1.3). Catalysed by dimethylpropiothetin dethiomethylase: AKL02_009210.

Modules complete in this genome
Cysteine biosynthesis, serine => cysteine (M00021)
Assimilatory sulfate reduction, sulfate => H2S (M00176)
Sulfur oxidation, SOX system, thiosulfate => sulfate (M00595)
